One subsystem of GCA_001729785.1 (dienerlab/2026_strain_course), a genome-scale metabolic model of an organism or community that the file does not name: 6 reactions and 5 genes.

reaction | equation | compartment | EC | gene rule | PMID
acetyl-CoA:L-serine O-acetyltransferase | Acetyl-CoA + L-Serine => CoA + O-Acetyl-L-serine | cytosol | 2.3.1.30 | CP017183_1_155 | -
O3-acetyl-L-serine:hydrogen-sulfide 2-amino-2-carboxyethyltransferase | O-Acetyl-L-serine + H2S => Acetate + L-Cysteine | cytosol | 2.5.1.47 | CP017183_1_1834 or CP017183_1_3048 or CP017183_1_3053 | -
O3-Acetyl-L-serine acetate-lyase (adding hydrogen sulfide) | O-Acetyl-L-serine + H2S2O3 <=> H+ + Acetate + S-sulfocysteine | cytosol | 2.5.1.47 | CP017183_1_1834 or CP017183_1_3048 or CP017183_1_3053 | -
cysteine synthase (Selenide) | O-Acetyl-L-serine + Selenide <=> H+ + Acetate + L-Selenocysteine | cytosol | 2.5.1.47 | CP017183_1_1834 or CP017183_1_3048 or CP017183_1_3053 | -
O3-Acetyl-L-serine acetate-lyase (adding hydrogen sulfide) | O-Acetyl-L-serine + Selenide => H+ + Acetate + Selenocysteine | cytosol | 2.5.1.47 | CP017183_1_1834 or CP017183_1_3048 or CP017183_1_3053 | -
O3-acetyl-L-serine:thiosulfate 2-amino-2-carboxyethyltransferase (reducing, L-cysteine-forming) | O-Acetyl-L-serine + H2S2O3 + trdrd => H+ + Acetate + L-Cysteine + Sulfite + trdox | cytosol | 2.5.1.47 | CP017183_1_1833 or CP017183_1_1834 or CP017183_1_3048 or CP017183_1_3053 | -

Genes: CP017183_1_155, CP017183_1_1834, CP017183_1_3048, CP017183_1_3053, CP017183_1_1833

Subsystem: L-cysteine biosynthesis I